One subsystem of AGORA2 Enterococcus faecium UAA725, a genome-scale metabolic model of Enterococcus faecium UAA725, version 2.01: 11 reactions and 11 genes.

1. D-Fructose 1-Phosphate D-Glyceraldehyde-3-Phosphate-Lyase, EC 4.1.2.13
   D-Fructose 1-phosphate <=> Dihydroxyacetone phosphate + D-Glyceraldehyde  (cytosol)
   Genes: SKK_RS10025 or SKK_RS11945

2. Rhamnulose-1-phosphate aldolase, EC 4.1.2.19
   L-Rhamnulose 1-phosphate <=> Dihydroxyacetone phosphate + (S)-lactaldehyde  (cytosol)
   Genes: SKK_RS09530

3. Hexokinase (D-Mannose:ATP), EC 2.7.1.1, 2.7.1.7
   ATP + D-Mannose => ADP + H+ + D-Mannose 6-phosphate  (cytosol)

4. Mannose-6-Phosphate Isomerase, EC 5.3.1.8
   D-Mannose 6-phosphate <=> D-Fructose 6-phosphate  (cytosol)
   Genes: SKK_RS04025 or SKK_RS14890

5. mannitol-1-phosphate 5-dehydrogenase, EC 1.1.1.17
   D-Mannitol 1-phosphate + NAD+ <=> D-Fructose 6-phosphate + H+ + NADH  (cytosol)
   Genes: SKK_RS14930

6. sorbitol-6-phosphate dehydrogenase, EC 1.1.1.140
   NAD+ + D-Sorbitol 6-phosphate <=> D-Fructose 6-phosphate + H+ + NADH  (cytosol)
   Genes: SKK_RS06815

7. Phosphomannomutase, EC 5.4.2.8
   D-Mannose 1-phosphate <=> D-Mannose 6-phosphate  (cytosol)
   Genes: SKK_RS10950

8. Hexokinase (D-Fructose:ATP), EC 2.7.1.1, 2.7.1.4
   ATP + D-Fructose => ADP + D-Fructose 6-phosphate + H+  (cytosol)

9. Alpha-galactosidase (EC 3.2.1.22)
   H2O + mannotriose (beta-1,4) <=> D-Galactose + Melibiose  (cytosol)
   Genes: SKK_RS07115

10. L-rhamnose isomerase, EC 5.3.1.14
   L-Rhamnose <=> L-Rhamnulose  (cytosol)
   Genes: SKK_RS09525

11. rhamnulokinase, EC 2.7.1.5
   ATP + L-Rhamnulose => ADP + H+ + L-Rhamnulose 1-phosphate  (cytosol)
   Genes: SKK_RS09520

Subsystem: Fructose and mannose metabolism